One subsystem of AGORA2 Bifidobacterium breve DSM 20213, a genome-scale metabolic model of Bifidobacterium breve DSM 20213, version 2.01: 9 reactions and 13 genes.

1. 2-Hydroxybutyrate:NAD+ Oxidoreductase, EC 1.1.1.27
   2-Hydroxybutyrate + NAD+ <=> 2-Oxobutanoate + H+ + NADH  (cytosol)
   Genes: BBBR_RS06755 [WP_003830428.1] or BBBR_RS06755 or BBBR_RS04770 [WP_003829343.1] or BBBR_RS04770

2. 2-Oxobutanoate formate lyase, EC 2.3.1.54
   2-Oxobutanoate + CoA => Formate + Propanoyl-CoA  (cytosol)
   Genes: pflB [BBBR_RS03810]

3. Propanoyl-CoA:acetyl-CoA C-acyltransferase
   choloyl-CoA(4-) + Propanoyl-CoA <=> 3alpha,7alpha,12alpha-trihydroxy-24-oxo-5beta-cholestan-26-oyl-CoA(4-) + CoA  (cytosol)
   Genes: BBBR_RS02840 or BBBR_RS02835 [WP_003828679.1] or BBBR_RS02835

4. Phosphate acetyltransferase, EC 2.3.1.8
   phosphate + Propanoyl-CoA => CoA + Propanoyl phosphate  (cytosol)
   Genes: pta [BBBR_RS03645] or pta [WP_016463131.1]

5. Propionate kinase, EC 2.7.2.1
   ADP + Propanoyl phosphate <=> ATP + Propionate  (cytosol)
   Genes: BBBR_RS03640 or BBBR_RS03640 [WP_003828955.1]

6. S 2 Methyl 3 oxopropanoyl CoA pyruvate carboxyltransferase
   (S)-methylmalonyl-CoA(5-) + Pyruvate <=> Oxaloacetate + Propanoyl-CoA  (cytosol)
   Genes: pyrB [BBBR_RS04640] or pyrB [WP_003829313.1]

7. Malonyl CoA pyruvate carboxytransferase
   Malonyl-CoA + Pyruvate <=> Acetyl-CoA + Oxaloacetate  (cytosol)
   Genes: pyrB [BBBR_RS04640] or pyrB [WP_003829313.1]

8. Acetoacetyl Coenzyme A:Acetate Coa-Transferase, EC 6.2.1.16
   Acetoacetate + ATP + CoA => Acetoacetyl-CoA + AMP + Diphosphate  (cytosol)
   Genes: unknown gene and (BBBR_RS01825 or BBBR_RS05345 or BBBR_RS04455 or BBBR_RS07555)

9. 3-Oxopropanoate:NADP+ oxidoreductase (decarboxylating, CoA-acetylating)
   CoA + 3-oxopropanoate + NADP+ <=> H+ + Malonyl-CoA + NADPH  (cytosol)
   Genes: asd [BBBR_RS00685] or asd [WP_016462094.1]

Subsystem: Propanoate metabolism